blankName (saracardoso/Metabolic_Models): Leukotriene metabolism (part 2 of 2)
Organism: Homo sapiens
169 reactions and 205 genes.

85. MAR01159, EC 6.2.1.3
   5-oxo-12(R)-hydroxy-eicosa-(8E,10E,14Z)-trienoyl-CoA + AMP + PPi → 6,7-dihydro-5-oxo-LTB4 + ATP + CoA  (endoplasmic reticulum)
   Genes: ACSL4 or ACSBG1 or ACSL3 or ACSBG2 or SLC27A2 or ACSL1 or ACSL6 or ACSL5 or MEIKIN
   Evidence: PMID 9784915 Closed in the default model.

86. MAR01160, EC 6.2.1.3
   5-oxo-12(R)-hydroxy-eicosa-(8E,10E,14Z)-trienoyl-CoA + AMP + PPi → 6,7-dihydro-5-oxo-LTB4 + ATP + CoA  (peroxisome)
   Genes: ACSL4 or ACSBG1 or ACSL3 or ACSBG2 or SLC27A2 or ACSL1 or ACSL6 or ACSL5 or MEIKIN
   Evidence: PMID 9784915 Closed in the default model.

87. MAR01161, EC 1.3.3.6
   5-oxo-12(R)-hydroxy-eicosa-(8E,10E,14Z)-trienoyl-CoA + O2 → 5-oxo-12(R)-hydroxy-eicosa-(2E,8E,10E,14Z)-tetraenoyl-CoA + H2O2  (mitochondria)
   Genes: ACOX3 or ACOX1
   Evidence: PMID 7649996

88. MAR01163, EC 4.2.1.17
   5-oxo-12(R)-hydroxy-eicosa-(2E,8E,10E,14Z)-tetraenoyl-CoA + H2O → 3(S),12(R)-dihydroxy-5-oxo-eicosa-(8E,10E,14Z)-trienoyl-CoA  (mitochondria)
   Genes: HADHA and EHHADH and ECHS1
   Evidence: PMID 7649996

89. MAR01165, EC 1.1.1.35, 1.1.1.211
   3(S),12(R)-dihydroxy-5-oxo-eicosa-(8E,10E,14Z)-trienoyl-CoA + NAD+ → 3,5-dioxo-12(R)-hydroxy-eicosa-(8E,10E,14Z)-trienoyl-CoA + H+ + NADH  (mitochondria)
   Genes: HSD17B10 and HADHA and HADH
   Evidence: PMID 7649996

90. MAR01167, EC 2.3.1.16, 1.1.1.211
   3,5-dioxo-12(R)-hydroxy-eicosa-(8E,10E,14Z)-trienoyl-CoA + CoA → 3-oxo-10(R)-hydroxy-octadeca-(6E,8E,12Z)-trienoyl-CoA + acetyl-CoA  (mitochondria)
   Genes: HADHA and HADHB and ACAA2
   Evidence: PMID 7649996

91. MAR01170, EC 3.1.2.2
   3-oxo-10(R)-hydroxy-octadeca-(6E,8E,12Z)-trienoyl-CoA + H2O → 3-oxo-10(R)-hydroxy-octadeca-(6E,8E,12Z)-trienoate + CoA + H+  (mitochondria)
   Genes: ACOT7 or ACOT2 or BAAT or ACOT4 or ACOT1 or ACOT6
   Evidence: PMID 11673457

92. MAR01162, EC 1.3.3.6
   5-oxo-12(R)-hydroxy-eicosa-(8E,10E,14Z)-trienoyl-CoA + O2 → 5-oxo-12(R)-hydroxy-eicosa-(2E,8E,10E,14Z)-tetraenoyl-CoA + H2O2  (peroxisome)
   Genes: ACOX3 or ACOX1
   Evidence: PMID 7649996

93. MAR01164, EC 4.2.1.17
   5-oxo-12(R)-hydroxy-eicosa-(2E,8E,10E,14Z)-tetraenoyl-CoA + H2O → 3(S),12(R)-dihydroxy-5-oxo-eicosa-(8E,10E,14Z)-trienoyl-CoA  (peroxisome)
   Genes: HADHA and EHHADH and ECI1 and ECI2
   Evidence: PMID 7649996

94. MAR01166, EC 1.1.1.35, 1.1.1.211
   3(S),12(R)-dihydroxy-5-oxo-eicosa-(8E,10E,14Z)-trienoyl-CoA + NAD+ → 3,5-dioxo-12(R)-hydroxy-eicosa-(8E,10E,14Z)-trienoyl-CoA + H+ + NADH  (peroxisome)
   Genes: ACAA1 and EHHADH and HSD17B4
   Evidence: PMID 7649996

95. MAR01168, EC 2.3.1.16
   3,5-dioxo-12(R)-hydroxy-eicosa-(8E,10E,14Z)-trienoyl-CoA + CoA → 3-oxo-10(R)-hydroxy-octadeca-(6E,8E,12Z)-trienoyl-CoA + acetyl-CoA  (peroxisome)
   Genes: ACAA1 and MYO5B
   Evidence: PMID 7649996

96. MAR01171, EC 3.1.2.2
   3-oxo-10(R)-hydroxy-octadeca-(6E,8E,12Z)-trienoyl-CoA + H2O → 3-oxo-10(R)-hydroxy-octadeca-(6E,8E,12Z)-trienoate + CoA + H+  (peroxisome)
   Genes: ACOT7 or ACOT2 or BAAT or ACOT4 or ACOT1 or ACOT6
   Evidence: PMID 11673457

97. MAR01186
   5-oxo-(6E)-12-epi-LTB4 ⇌ 5-oxo-12-HETE  (cytosol)
   Evidence: PMID 1326548, 7929234

98. MAR01190, EC 1.1.1.184
   5-oxo-(6E)-12-epi-LTB4 + H+ + NADPH ⇌ 6-trans-12-epi-LTB4 + NADP+  (cytosol)
   Genes: DHRS4 or CBR1 or CBR3
   Evidence: PMID 9694844

99. MAR01191, EC 1.1.1.184
   5-oxo-(6E)-12-epi-LTB4 + H+ + NADPH ⇌ 6-trans-12-epi-LTB4 + NADP+  (mitochondria)
   Genes: DHRS4 or CBR1 or CBR3
   Evidence: PMID 9694844

100. MAR01192, EC 1.1.1.184
   5-oxo-(6E)-12-epi-LTB4 + H+ + NADPH ⇌ 6-trans-12-epi-LTB4 + NADP+  (peroxisome)
   Genes: DHRS4 or CBR1 or CBR3
   Evidence: PMID 9694844

101. MAR01193, EC 1.14.14.1
   5-oxo-(6E)-12-epi-LTB4 + H+ + NADPH ⇌ 6,7-dihydro-5-oxo-12-epi-LTB4 + NADP+  (cytosol)
   Genes: CYP3A43 or CYP2D6 or CYP3A5 or CYP2C18 or CYP2E1 or CYP2J2 or CYP19A1 or CYP1B1 or CYP2C9 or CYP2C8 or CYP1A1 or CYP1A2 or CYP4B1 or CYP2U1 or CYP3A4 or CYP3A7 or CYP2C19 or CYP2S1 or CYP4F11 or CYP4Z1 or CYP4F12 or CYP4X1 or CYP4F8 or CYP2B6 or CYP2F1 or CYP2A13 or CYP2A7 or CYP2A6 or CYP3A7-CYP3A51P
   Evidence: PMID 9694844

102. MAR01197
   6,7-dihydro-12-epi-LTB4 + NADP+ ⇌ 6,7-dihydro-5-oxo-12-epi-LTB4 + H+ + NADPH  (cytosol)

103. MAR01200, EC 6.2.1.3
   5-oxo-12(S)-hydroxy-eicosa-(8E,10E,14Z)-trienoyl-CoA + AMP + PPi ⇌ 6,7-dihydro-5-oxo-12-epi-LTB4 + ATP + CoA  (cytosol)
   Genes: ACSL4 or ACSBG1 or ACSL3 or ACSBG2 or SLC27A2 or ACSL1 or ACSL6 or ACSL5 or MEIKIN
   Evidence: PMID 9784915

104. MAR01194, EC 1.14.14.1
   5-oxo-(6E)-12-epi-LTB4 + H+ + NADPH ⇌ 6,7-dihydro-5-oxo-12-epi-LTB4 + NADP+  (mitochondria)
   Genes: CYP3A43 or CYP2D6 or CYP3A5 or CYP2C18 or CYP2E1 or CYP2J2 or CYP19A1 or CYP1B1 or CYP2C9 or CYP2C8 or CYP1A1 or CYP1A2 or CYP4B1 or CYP2U1 or CYP3A4 or CYP3A7 or CYP2C19 or CYP2S1 or CYP4F11 or CYP4Z1 or CYP4F12 or CYP4X1 or CYP4F8 or CYP2B6 or CYP2F1 or CYP2A13 or CYP2A7 or CYP2A6 or CYP3A7-CYP3A51P
   Evidence: PMID 9694844

105. MAR01198
   6,7-dihydro-12-epi-LTB4 + NADP+ ⇌ 6,7-dihydro-5-oxo-12-epi-LTB4 + H+ + NADPH  (mitochondria)

106. MAR01201, EC 6.2.1.3
   5-oxo-12(S)-hydroxy-eicosa-(8E,10E,14Z)-trienoyl-CoA + AMP + PPi ⇌ 6,7-dihydro-5-oxo-12-epi-LTB4 + ATP + CoA  (mitochondria)
   Genes: ACSL4 or ACSBG1 or ACSL3 or ACSBG2 or SLC27A2 or ACSL1 or ACSL6 or ACSL5 or MEIKIN
   Evidence: PMID 9784915

107. MAR01195, EC 1.14.14.1
   5-oxo-(6E)-12-epi-LTB4 + H+ + NADPH ⇌ 6,7-dihydro-5-oxo-12-epi-LTB4 + NADP+  (endoplasmic reticulum)
   Genes: CYP3A43 or CYP2D6 or CYP3A5 or CYP2C18 or CYP2E1 or CYP2J2 or CYP19A1 or CYP1B1 or CYP2C9 or CYP2C8 or CYP1A1 or CYP1A2 or CYP4B1 or CYP2U1 or CYP3A4 or CYP3A7 or CYP2C19 or CYP2S1 or CYP4F11 or CYP4Z1 or CYP4F12 or CYP4X1 or CYP4F8 or CYP2B6 or CYP2F1 or CYP2A13 or CYP2A7 or CYP2A6 or CYP3A7-CYP3A51P
   Evidence: PMID 9694844

108. MAR01202, EC 6.2.1.3
   5-oxo-12(S)-hydroxy-eicosa-(8E,10E,14Z)-trienoyl-CoA + AMP + PPi ⇌ 6,7-dihydro-5-oxo-12-epi-LTB4 + ATP + CoA  (endoplasmic reticulum)
   Genes: ACSL4 or ACSBG1 or ACSL3 or ACSBG2 or SLC27A2 or ACSL1 or ACSL6 or ACSL5 or MEIKIN
   Evidence: PMID 9784915

109. MAR01196, EC 1.14.14.1
   5-oxo-(6E)-12-epi-LTB4 + H+ + NADPH ⇌ 6,7-dihydro-5-oxo-12-epi-LTB4 + NADP+  (peroxisome)
   Genes: CYP3A43 or CYP2D6 or CYP3A5 or CYP2C18 or CYP2E1 or CYP2J2 or CYP19A1 or CYP1B1 or CYP2C9 or CYP2C8 or CYP1A1 or CYP1A2 or CYP4B1 or CYP2U1 or CYP3A4 or CYP3A7 or CYP2C19 or CYP2S1 or CYP4F11 or CYP4Z1 or CYP4F12 or CYP4X1 or CYP4F8 or CYP2B6 or CYP2F1 or CYP2A13 or CYP2A7 or CYP2A6 or CYP3A7-CYP3A51P
   Evidence: PMID 9694844

110. MAR01199
   6,7-dihydro-12-epi-LTB4 + NADP+ ⇌ 6,7-dihydro-5-oxo-12-epi-LTB4 + H+ + NADPH  (peroxisome)

111. MAR01203, EC 6.2.1.3
   5-oxo-12(S)-hydroxy-eicosa-(8E,10E,14Z)-trienoyl-CoA + AMP + PPi ⇌ 6,7-dihydro-5-oxo-12-epi-LTB4 + ATP + CoA  (peroxisome)
   Genes: ACSL4 or ACSBG1 or ACSL3 or ACSBG2 or SLC27A2 or ACSL1 or ACSL6 or ACSL5 or MEIKIN
   Evidence: PMID 9784915

112. MAR01204, EC 1.3.3.6
   5-oxo-12(S)-hydroxy-eicosa-(8E,10E,14Z)-trienoyl-CoA + O2 → 5-oxo-12(S)-hydroxy-eicosa-(2E,8E,10E,14Z)-tetraenoyl-CoA + H2O2  (mitochondria)
   Genes: ACOX3 or ACOX1
   Evidence: PMID 7649996

113. MAR01206, EC 4.2.1.17
   5-oxo-12(S)-hydroxy-eicosa-(2E,8E,10E,14Z)-tetraenoyl-CoA + H2O → 3(S),12(S)-dihydroxy-5-oxo-eicosa-(8E,10E,14Z)-trienoyl-CoA  (mitochondria)
   Genes: HADHA and EHHADH and ECHS1
   Evidence: PMID 7649996

114. MAR01208, EC 1.1.1.35, 1.1.1.211
   3(S),12(S)-dihydroxy-5-oxo-eicosa-(8E,10E,14Z)-trienoyl-CoA + NAD+ → 3,5-dioxo-12(S)-hydroxy-eicosa-(8E,10E,14Z)-trienoyl-CoA + H+ + NADH  (mitochondria)
   Genes: HSD17B10 and HADHA and HADH
   Evidence: PMID 7649996

115. MAR01210, EC 2.3.1.16, 1.1.1.211
   3,5-dioxo-12(S)-hydroxy-eicosa-(8E,10E,14Z)-trienoyl-CoA + CoA → 3-oxo-10(S)-hydroxy-octadeca-(6E,8E,12Z)-trienoyl-CoA + acetyl-CoA  (mitochondria)
   Genes: HADHA and HADHB and ACAA2
   Evidence: PMID 7649996

116. MAR01212, EC 3.1.2.2
   3-oxo-10(S)-hydroxy-octadeca-(6E,8E,12Z)-trienoyl-CoA + H2O → 3-oxo-10(S)-hydroxy-octadeca-(6E,8E,12Z)-trienoate + CoA + H+  (mitochondria)
   Genes: ACOT7 or ACOT2 or BAAT or ACOT4 or ACOT1 or ACOT6
   Evidence: PMID 11673457

117. MAR01205, EC 1.3.3.6
   5-oxo-12(S)-hydroxy-eicosa-(8E,10E,14Z)-trienoyl-CoA + O2 → 5-oxo-12(S)-hydroxy-eicosa-(2E,8E,10E,14Z)-tetraenoyl-CoA + H2O2  (peroxisome)
   Genes: ACOX3 or ACOX1
   Evidence: PMID 7649996

118. MAR01207, EC 4.2.1.17
   5-oxo-12(S)-hydroxy-eicosa-(2E,8E,10E,14Z)-tetraenoyl-CoA + H2O → 3(S),12(S)-dihydroxy-5-oxo-eicosa-(8E,10E,14Z)-trienoyl-CoA  (peroxisome)
   Genes: HADHA and EHHADH and ECI1 and ECI2
   Evidence: PMID 7649996

119. MAR01209, EC 1.1.1.35, 1.1.1.211
   3(S),12(S)-dihydroxy-5-oxo-eicosa-(8E,10E,14Z)-trienoyl-CoA + NAD+ → 3,5-dioxo-12(S)-hydroxy-eicosa-(8E,10E,14Z)-trienoyl-CoA + H+ + NADH  (peroxisome)
   Genes: ACAA1 and EHHADH and HSD17B4
   Evidence: PMID 7649996

120. MAR01211, EC 2.3.1.16
   3,5-dioxo-12(S)-hydroxy-eicosa-(8E,10E,14Z)-trienoyl-CoA + CoA → 3-oxo-10(S)-hydroxy-octadeca-(6E,8E,12Z)-trienoyl-CoA + acetyl-CoA  (peroxisome)
   Genes: ACAA1 and MYO5B
   Evidence: PMID 7649996

121. MAR01213, EC 3.1.2.2
   3-oxo-10(S)-hydroxy-octadeca-(6E,8E,12Z)-trienoyl-CoA + H2O → 3-oxo-10(S)-hydroxy-octadeca-(6E,8E,12Z)-trienoate + CoA + H+  (peroxisome)
   Genes: ACOT7 or ACOT2 or BAAT or ACOT4 or ACOT1 or ACOT6
   Evidence: PMID 11673457

122. MAR01245, EC 1.1.1.184
   20-COOH-10,11-dihydro-LTB4 + NADP+ → 20-COOH-LTB4 + H+ + NADPH  (mitochondria)
   Genes: DHRS4 or CBR1 or CBR3
   Evidence: PMID 9862787, 8847485

123. MAR01247
   20-COOH-LTB4 + CoA + FAD + H2O + NAD+ → 18-COOH-LTB4 + acetyl-CoA + FADH2 + H+ + NADH  (mitochondria)

124. MAR01249, EC 6.2.1.3
   20-COOH-LTB4 + ATP + CoA ⇌ 20-CoA-20-oxo-LTB4 + AMP + PPi  (mitochondria)
   Genes: ACSL4 or ACSBG1 or ACSL3 or ACSBG2 or SLC27A2 or ACSL1 or ACSL6 or ACSL5 or MEIKIN
   Evidence: PMID 9784915

125. MAR01253, EC 1.3.3.6
   20-CoA-20-oxo-LTB4 + O2 → (18E)-20-oxo-20-CoA-LTB4 + H2O2  (mitochondria)
   Genes: ACOX3 or ACOX1
   Evidence: PMID 12054595

126. MAR01255, EC 4.2.1.17
   (18E)-20-oxo-20-CoA-LTB4 + H2O → 20-CoA-20-oxo-18r-hydroxy-LTB4  (mitochondria)
   Genes: HADHA and EHHADH and ECHS1
   Evidence: PMID 12054595

127. MAR01257, EC 1.1.1.35, 1.1.1.211
   20-CoA-20-oxo-18r-hydroxy-LTB4 + NAD+ → 18,20-dioxo-20-CoA-LTB4 + H+ + NADH  (mitochondria)
   Genes: HSD17B10 and HADHA and HADH
   Evidence: PMID 12054595

128. MAR01259, EC 2.3.1.16, 1.1.1.211
   18,20-dioxo-20-CoA-LTB4 + CoA → 18-CoA-18-oxo-dinor-LTB4 + acetyl-CoA  (mitochondria)
   Genes: HADHA and HADHB and ACAA2
   Evidence: PMID 12054595

129. MAR01261, EC 3.1.2.2
   18-CoA-18-oxo-dinor-LTB4 + H2O → CoA + H+ + omega-carboxy-trinor-LTB4  (mitochondria)
   Genes: ACOT7 or ACOT2 or BAAT or ACOT4 or ACOT1 or ACOT6
   Evidence: PMID 11673457

130. MAR01246, EC 1.1.1.184
   20-COOH-10,11-dihydro-LTB4 + NADP+ → 20-COOH-LTB4 + H+ + NADPH  (peroxisome)
   Genes: DHRS4 or CBR1 or CBR3
   Evidence: PMID 9862787, 8847485

131. MAR01251, EC 6.2.1.3
   20-COOH-LTB4 + ATP + CoA ⇌ 20-CoA-20-oxo-LTB4 + AMP + PPi  (peroxisome)
   Genes: ACSL4 or ACSBG1 or ACSL3 or ACSBG2 or SLC27A2 or ACSL1 or ACSL6 or ACSL5 or MEIKIN
   Evidence: PMID 9784915

132. MAR01254, EC 1.3.3.6
   20-CoA-20-oxo-LTB4 + O2 → (18E)-20-oxo-20-CoA-LTB4 + H2O2  (peroxisome)
   Genes: ACOX3 or ACOX1
   Evidence: PMID 12054595

133. MAR01256, EC 4.2.1.17
   (18E)-20-oxo-20-CoA-LTB4 + H2O → 20-CoA-20-oxo-18r-hydroxy-LTB4  (peroxisome)
   Genes: HADHA and EHHADH and ECI1 and ECI2
   Evidence: PMID 12054595

134. MAR01258, EC 1.1.1.35, 1.1.1.211
   20-CoA-20-oxo-18r-hydroxy-LTB4 + NAD+ → 18,20-dioxo-20-CoA-LTB4 + H+ + NADH  (peroxisome)
   Genes: ACAA1 and EHHADH and HSD17B4
   Evidence: PMID 12054595

135. MAR01260, EC 2.3.1.16
   18,20-dioxo-20-CoA-LTB4 + CoA → 18-CoA-18-oxo-dinor-LTB4 + acetyl-CoA  (peroxisome)
   Genes: ACAA1 and MYO5B
   Evidence: PMID 12054595

136. MAR01262, EC 3.1.2.2
   18-CoA-18-oxo-dinor-LTB4 + H2O → CoA + H+ + omega-carboxy-trinor-LTB4  (peroxisome)
   Genes: ACOT7 or ACOT2 or BAAT or ACOT4 or ACOT1 or ACOT6
   Evidence: PMID 11673457

137. MAR01250, EC 6.2.1.3
   20-COOH-LTB4 + ATP + CoA → 20-CoA-20-oxo-LTB4 + AMP + PPi  (endoplasmic reticulum)
   Genes: ACSL4 or ACSBG1 or ACSL3 or ACSBG2 or SLC27A2 or ACSL1 or ACSL6 or ACSL5 or MEIKIN
   Evidence: PMID 9784915 Closed in the default model.

138. MAR01265, EC 6.2.1.3
   10,11-dihydro-LTB4-CoA + AMP + PPi → 10,11-dihydro-LTB4 + ATP + CoA  (endoplasmic reticulum)
   Genes: ACSL4 or ACSBG1 or ACSL3 or ACSBG2 or SLC27A2 or ACSL1 or ACSL6 or ACSL5 or MEIKIN
   Evidence: PMID 9784915 Closed in the default model.

139. MAR01235, EC 1.14.13.30
   10,11-dihydro-LTB4 + H+ + NADPH + O2 → 20-OH-10,11-dihydro-LTB4 + H2O + NADP+  (endoplasmic reticulum)
   Genes: CYP4F11 or CYP4F22 or CYP4F2 or CYP4F8 or CYP4F3
   Evidence: PMID 9862787, 8244977 Closed in the default model.

140. MAR01237, EC 1.14.13.30
   20-OH-10,11-dihydro-LTB4 + H+ + NADPH + O2 → 10,11-dihydro-20-dihydroxy-LTB4 + H2O + NADP+  (endoplasmic reticulum)
   Genes: CYP4F11 or CYP4F22 or CYP4F2 or CYP4F8 or CYP4F3
   Evidence: PMID 9862787, 8244977

141. MAR01239, EC 1.14.13.30
   10,11-dihydro-20-dihydroxy-LTB4 + H+ + NADPH + O2 → 10,11-dihydro-20-trihydroxy-LTB4 + H2O + NADP+  (endoplasmic reticulum)
   Genes: CYP4F11 or CYP4F22 or CYP4F2 or CYP4F8 or CYP4F3
   Evidence: PMID 9862787, 8244977

142. MAR01270, EC 1.3.3.6
   10,11-dihydro-LTB4-CoA + O2 → 5(S),12(R)-dihydroxy-eicosa-2,8-trans-6,14-cis-tetraenoyl-CoA + H2O2  (mitochondria)
   Genes: ACOX3 or ACOX1
   Evidence: PMID 11368003, 9862787

143. MAR01272, EC 4.2.1.17
   5(S),12(R)-dihydroxy-eicosa-2,8-trans-6,14-cis-tetraenoyl-CoA + H2O → 3(S),5(S),12(R)-trihydroxy-eicosa-8-trans-6,14-cis-trienoyl-CoA  (mitochondria)
   Genes: HADHA and EHHADH and ECHS1
   Evidence: PMID 11368003, 9862787

144. MAR01274, EC 1.1.1.35, 1.1.1.211
   3(S),5(S),12(R)-trihydroxy-eicosa-8-trans-6,14-cis-trienoyl-CoA + NAD+ → 3-oxo-5(S),12(R)-dihydroxy-eicosa-8-trans-6,14-cis-trienoyl-CoA + H+ + NADH  (mitochondria)
   Genes: HSD17B10 and HADHA and HADH
   Evidence: PMID 11368003, 9862787

145. MAR01276, EC 2.3.1.16, 1.1.1.211
   3-oxo-5(S),12(R)-dihydroxy-eicosa-8-trans-6,14-cis-trienoyl-CoA + CoA → 3(S),10(R)-OH-octadeca-6-trans-4,12-cis-trienoyl-CoA + acetyl-CoA  (mitochondria)
   Genes: HADHA and HADHB and ACAA2
   Evidence: PMID 9862787, 11368003

146. MAR01278, EC 3.1.2.2
   3(S),10(R)-OH-octadeca-6-trans-4,12-cis-trienoyl-CoA + H2O → 3(S),10(R)-OH-octadeca-6-trans-4,12-cis-trienoate + CoA + H+  (mitochondria)
   Genes: ACOT7 or ACOT2 or BAAT or ACOT4 or ACOT1 or ACOT6
   Evidence: PMID 11673457

147. MAR01271, EC 1.3.3.6
   10,11-dihydro-LTB4-CoA + O2 → 5(S),12(R)-dihydroxy-eicosa-2,8-trans-6,14-cis-tetraenoyl-CoA + H2O2  (peroxisome)
   Genes: ACOX3 or ACOX1
   Evidence: PMID 11368003, 9862787

148. MAR01273, EC 4.2.1.17
   5(S),12(R)-dihydroxy-eicosa-2,8-trans-6,14-cis-tetraenoyl-CoA + H2O → 3(S),5(S),12(R)-trihydroxy-eicosa-8-trans-6,14-cis-trienoyl-CoA  (peroxisome)
   Genes: HADHA and EHHADH and ECI1 and ECI2
   Evidence: PMID 11368003, 9862787

149. MAR01275, EC 1.1.1.35, 1.1.1.211
   3(S),5(S),12(R)-trihydroxy-eicosa-8-trans-6,14-cis-trienoyl-CoA + NAD+ → 3-oxo-5(S),12(R)-dihydroxy-eicosa-8-trans-6,14-cis-trienoyl-CoA + H+ + NADH  (peroxisome)
   Genes: ACAA1 and EHHADH and HSD17B4
   Evidence: PMID 11368003, 9862787

150. MAR01277, EC 2.3.1.16
   3-oxo-5(S),12(R)-dihydroxy-eicosa-8-trans-6,14-cis-trienoyl-CoA + CoA → 3(S),10(R)-OH-octadeca-6-trans-4,12-cis-trienoyl-CoA + acetyl-CoA  (peroxisome)
   Genes: ACAA1 and MYO5B
   Evidence: PMID 9862787, 11368003

151. MAR01279, EC 3.1.2.2
   3(S),10(R)-OH-octadeca-6-trans-4,12-cis-trienoyl-CoA + H2O → 3(S),10(R)-OH-octadeca-6-trans-4,12-cis-trienoate + CoA + H+  (peroxisome)
   Genes: ACOT7 or ACOT2 or BAAT or ACOT4 or ACOT1 or ACOT6
   Evidence: PMID 11673457

152. MAR01285
   10,11-dihydro-12-epi-LTB4 → 10,11-dihydro-LTB4  (cytosol)
   Evidence: PMID 9862787, 8244977 Closed in the default model.

153. MAR01287, EC 1.14.13.34
   H+ + leukotriene E4 + NADPH + O2 → 20-hydroxy-LTE4 + H2O + NADP+  (peroxisome)
   Evidence: PMID 12054595

154. MAR01288, EC 1.1.1.1
   20-hydroxy-LTE4 + NAD+ → 20-oxo-LTE4 + H+ + NADH  (peroxisome)
   Genes: ADHFE1 or ADH6 or ADH1A or ADH7 or ADH1B or ADH5 or ADH4 or ADH1C
   Evidence: PMID 12054595

155. MAR01289, EC 1.2.1.3
   20-oxo-LTE4 + H2O + NAD+ → 20-COOH-LTE4 + 2 H+ + NADH  (peroxisome)
   Genes: ALDH3A2 or ALDH2 or ALDH1B1 or ALDH9A1 or ALDH7A1
   Evidence: PMID 12054595

156. MAR01290, EC 6.2.1.3
   20-COOH-LTE4-CoA + AMP + PPi ⇌ 20-COOH-LTE4 + ATP + CoA  (peroxisome)
   Genes: ACSL4 or ACSBG1 or ACSL3 or ACSBG2 or SLC27A2 or ACSL1 or ACSL6 or ACSL5 or MEIKIN
   Evidence: PMID 9784915

157. MAR01291, EC 1.3.3.6
   20-COOH-LTE4-CoA + O2 → (18E)-20-oxo-20-CoA-LTE4 + H2O2  (peroxisome)
   Genes: ACOX3 or ACOX1
   Evidence: PMID 12054595

158. MAR01292, EC 4.2.1.17
   (18E)-20-oxo-20-CoA-LTE4 + H2O → 18(R)-hydroxy-20-oxo-20-CoA-LTE4  (peroxisome)
   Genes: HADHA and EHHADH and ECI1 and ECI2
   Evidence: PMID 12054595

159. MAR01293, EC 1.1.1.35, 1.1.1.211
   18(R)-hydroxy-20-oxo-20-CoA-LTE4 + NAD+ → 20-COOH-18-oxo-LTE4-CoA + H+ + NADH  (peroxisome)
   Genes: ACAA1 and EHHADH and HSD17B4
   Evidence: PMID 12054595, 12054595

160. MAR01294, EC 2.3.1.16
   20-COOH-18-oxo-LTE4-CoA + CoA → acetyl-CoA + omega-COOH-dinor-LTE4-CoA  (peroxisome)
   Genes: ACAA1 and MYO5B
   Evidence: PMID 12054595

161. MAR01295, EC 3.1.2.2
   18-COOH-LTE4 + CoA + H+ ⇌ H2O + omega-COOH-dinor-LTE4-CoA  (peroxisome)
   Genes: ACOT7 or ACOT2 or BAAT or ACOT4 or ACOT1 or ACOT6
   Evidence: PMID 11673457

162. MAR01296, EC 1.3.3.6
   O2 + omega-COOH-dinor-LTE4-CoA → 18-COOH-(16E)-dinor-LTE5-CoA + H2O2  (peroxisome)
   Genes: ACAA1 or ACOX3 or ACOX1 or ACOX2
   Evidence: PMID 12054595

163. MAR01297, EC 1.3.1.34
   18-COOH-(15E)-dinor-LTE4-CoA + NADP+ ⇌ 18-COOH-(16E)-dinor-LTE5-CoA + H+ + NADPH  (peroxisome)
   Genes: DECR1 or DECR2
   Evidence: PMID 12054595

164. MAR01298, EC 5.3.3.8
   16e-18-oxo-18-CoA-dinor-LTE4 ⇌ 18-COOH-(15E)-dinor-LTE4-CoA  (peroxisome)
   Genes: HADHA and EHHADH and ECI1 and ECI2
   Evidence: PMID 12054595

165. MAR01299, EC 4.2.1.17
   16e-18-oxo-18-CoA-dinor-LTE4 + H2O → 16(S)-hydroxy-18-oxo-18-CoA-LTE4  (peroxisome)
   Genes: HADHA and EHHADH and ECI1 and ECI2
   Evidence: PMID 12054595

166. MAR01300, EC 1.1.1.35, 1.1.1.211
   16(S)-hydroxy-18-oxo-18-CoA-LTE4 + NAD+ → 16,18-oxo-18-CoA-dinor-LTE4 + H+ + NADH  (peroxisome)
   Genes: ACAA1 and EHHADH and HSD17B4
   Evidence: PMID 12054595, 12054595

167. MAR01301, EC 2.3.1.16
   16e-18-oxo-18-CoA-dinor-LTE4 + CoA + H2O → acetyl-CoA + 5 H+ + omega-COOH-tetranor-LTE3-CoA  (peroxisome)
   Genes: ACAA1 and MYO5B

168. MAR01303, EC 1.3.3.6
   3 H+ + O2 + omega-COOH-tetranor-LTE3-CoA → (13E)-tetranor-16-oxo-16-CoA-LTE4 + H2O2  (peroxisome)
   Genes: ACOX3 or ACOX1

169. MAR01304, EC 3.1.2.2
   (13E)-tetranor-16-oxo-16-CoA-LTE4 + H2O → (13E)-tetranor-16-carboxy-LTE4 + CoA + H+  (peroxisome)
   Genes: ACOT7 or ACOT2 or BAAT or ACOT4 or ACOT1 or ACOT6
   Evidence: PMID 11673457